Lactobacillus crispatus strain UMNLC9 (Tjmoutinho/Lactobacillus): Propanoate metabolism
Organism: Lactobacillus crispatus
6 reactions and 11 genes.
The model file names no subsystems; reactions are grouped by the subsystem or pathway that their identifiers have in BiGG, VMH, KEGG or MetaCyc, so a group may be only a fragment of its pathway.

reaction | equation | compartment | EC | gene rule | PMID
(S)-2-Methyl-3-oxopropanoyl-CoA:pyruvate carboxyltransferase | Pyruvate + D-methylmalonyl-CoA <=> Oxaloacetate + Propionyl-CoA | cytosol | 2.1.3.1 | 47770__SBML_DOTHSBML_DOT__peg_._1093 | -
Malonyl-CoA:pyruvate carboxytransferase | Pyruvate + Malonyl-CoA <=> Acetyl-CoA + Oxaloacetate | cytosol | 2.1.3.1 | 47770__SBML_DOTHSBML_DOT__peg_._1093 | -
propanoyl-CoA:phosphate propanoyltransferase | Phosphate + Propionyl-CoA <=> CoA + Propionyl phosphate | cytosol | 2.3.1.-, 2.3.1.222, 2.3.1.8 | 47770__SBML_DOTHSBML_DOT__peg_._192 | -
ATP:propanoate phosphotransferase | ATP + Propionate <=> ADP + Propionyl phosphate | cytosol | 2.7.2.1, 2.7.2.15 | 47770__SBML_DOTHSBML_DOT__peg_._1023 or 47770__SBML_DOTHSBML_DOT__peg_._1396 or 47770__SBML_DOTHSBML_DOT__peg_._159 or 47770__SBML_DOTHSBML_DOT__peg_._596 or 47770__SBML_DOTHSBML_DOT__peg_._597 | -
3-oxopropanoate:NADP+ oxidoreductase (CoA-malonylating) | NADP + CoA + 3-Oxopropanoate <=> NADPH + H+ + Malonyl-CoA | cytosol | 1.2.1.-, 1.2.1.18, 1.2.1.75 | 47770__SBML_DOTHSBML_DOT__peg_._305 | -
2-Hydroxybutyrate:NAD+ oxidoreductase | NAD + 2-Hydroxybutyrate <=> NADH + H+ + 2-Oxobutyrate | cytosol | 1.1.1.27 | 47770__SBML_DOTHSBML_DOT__peg_._1484 or 47770__SBML_DOTHSBML_DOT__peg_._1779 or 47770__SBML_DOTHSBML_DOT__peg_._1985 | -

Genes: 47770__SBML_DOTHSBML_DOT__peg_._1093, 47770__SBML_DOTHSBML_DOT__peg_._305, 47770__SBML_DOTHSBML_DOT__peg_._192, 47770__SBML_DOTHSBML_DOT__peg_._1023, 47770__SBML_DOTHSBML_DOT__peg_._1396, 47770__SBML_DOTHSBML_DOT__peg_._159, 47770__SBML_DOTHSBML_DOT__peg_._596, 47770__SBML_DOTHSBML_DOT__peg_._597, 47770__SBML_DOTHSBML_DOT__peg_._1484, 47770__SBML_DOTHSBML_DOT__peg_._1779, 47770__SBML_DOTHSBML_DOT__peg_._1985